One subsystem of 1196179.3 (emmamglass/PATHGENN), a genome-scale metabolic model of Listeria monocytogenes serotype 1/2a str. 99-6370: 12 reactions and 10 genes.
The model file names no subsystems; reactions are grouped by the subsystem or pathway that their identifiers have in BiGG, VMH, KEGG or MetaCyc, so a group may be only a fragment of its pathway.
Identifiers like lmn:LM5578_2741 are KEGG genes, often of other species, which seem to stand in for this genome's matching genes.

1. O-Phospho-4-hydroxy-L-threonine phospho-lyase (adding water), EC 4.2.3.1
   4-(Phosphonooxy)-threonine + H2O => 4-Hydroxy-L-threonine + Phosphate  (cytosol)
   Genes: lmn:LM5578_2741

2. PYRIDOXINE-4-DEHYDROGENASE-RXN, EC 1.1.1.65
   Pyridoxol + NADP <=> Pyridoxal + NADPH + H+  (cytosol)
   Genes: bur:Bcep18194_B2855 or gma:AciX8_4547 or halq:Hrr1229_015230 or sli:Slin_6541

3. Rxnbwi-11.D, EC 2.7.1.35
   ATP + Pyridoxal <=> Pyridoxal phosphate + ADP + H+  (cytosol)
   Genes: rsk:RSKD131_0231 or lmo:lmo0662

4. O-Phospho-4-hydroxy-L-threonine:2-oxoglutarate aminotransferase, EC 2.6.1.52
   4-(Phosphonooxy)-threonine + 2-Oxoglutarate <=> 2-Oxo-3-hydroxy-4-phosphobutanoate + L-Glutamate  (cytosol)
   Genes: lmn:LM5578_0032

5. 2.7.1.35 (Plastidal), EC 2.7.1.-
   ATP + Pyridoxol <=> Pyridoxine phosphate + ADP + H+  (cytosol)
   Genes: rsk:RSKD131_0231 or lmo:lmo0662

6. 1.4.3.5 (Plastidal)
   O2 + Pyridoxine phosphate => Pyridoxal phosphate + H2O2  (cytosol)
   Genes: metz:METMT2_0748

7. 2.7.1.35 (Plastidal)
   PM + ATP <=> Pyridoxamine phosphate + ADP + H+  (cytosol)
   Genes: rsk:RSKD131_0231 or lmo:lmo0662

8. 1.4.3.5 (Plastidal)
   H2O + O2 + Pyridoxamine phosphate => NH3 + Pyridoxal phosphate + H2O2  (cytosol)
   Genes: metz:METMT2_0748

9. Pyridoxine:oxygen oxidoreductase (deaminating), EC 1.1.3.12, 1.4.3.5
   O2 + Pyridoxol => H2O2 + Pyridoxal  (cytosol)
   Genes: metz:METMT2_0748

10. Pyridoxamine:oxygen oxidoreductase (deaminating), EC 1.4.3.5
   PM + H2O + O2 => NH3 + H2O2 + Pyridoxal  (cytosol)
   Genes: metz:METMT2_0748

11. NAD-dependent threonine 4-phosphate dehydrogenase, EC 1.1.1.262
   NAD + 4-(Phosphonooxy)-threonine <=> 2-Amino-3-oxo-4-phosphonooxybutyrate + NADH + H+  (cytosol)
   Genes: rhj:HZY79_12550

12. rxn05116
   H+ + 2-Amino-3-oxo-4-phosphonooxybutyrate => 3-Amino-2-oxopropyl phosphate + CO2  (cytosol)
   Genes: rhj:HZY79_12550

Genes: lmn:LM5578_2741, bur:Bcep18194_B2855, gma:AciX8_4547, halq:Hrr1229_015230, sli:Slin_6541, lmn:LM5578_0032, rsk:RSKD131_0231, lmo:lmo0662, metz:METMT2_0748, rhj:HZY79_12550

Subsystem: Vitamin B6 metabolism